One subsystem of AGORA2 Haemophilus influenzae 10810, a genome-scale metabolic model of Haemophilus influenzae 10810, version 2.01: 18 reactions and 5 genes.
Reactions are grouped by the subsystem they have in other AGORA2 strains.

1. Hydrolysis of L-alanyl-L-aspartate, EC 3.4.11.23
   L-alanyl-L-aspartate + H2O <-> L-alanine + L-aspartate  (cytoplasm)
   Genes: HIB_RS09745 or HIB_RS09670 or HIB_RS09210 or HIB_RS04290 or HIB_RS05335

2. Hydrolysis of L-alanyl-L-glutamine, EC 3.4.11.23
   L-alanyl-L-glutamine + H2O <-> L-alanine + L-glutamine  (cytoplasm)
   Genes: HIB_RS09745 or HIB_RS09670 or HIB_RS09210 or HIB_RS04290 or HIB_RS05335

3. Hydrolysis of L-alanyl-L-glutamate, EC 3.4.11.23
   L-alanyl-L-glutamate + H2O <-> L-alanine + L-glutamate  (cytoplasm)
   Genes: HIB_RS09745 or HIB_RS09670 or HIB_RS09210 or HIB_RS04290 or HIB_RS05335

4. Hydrolysis of L-alanylglycine, EC 3.4.11.23
   L-alanylglycine + H2O <-> L-alanine + Glycine  (cytoplasm)
   Genes: HIB_RS09745 or HIB_RS09670 or HIB_RS09210 or HIB_RS04290 or HIB_RS05335

5. Hydrolysis of L-alanyl-L-histidine, EC 3.4.11.23
   L-alanyl-L-histidine + H2O <-> L-alanine + L-histidine  (cytoplasm)
   Genes: HIB_RS09745 or HIB_RS09670 or HIB_RS09210 or HIB_RS04290 or HIB_RS05335

6. Hydrolysis of L-alanyl-L-leucine, EC 3.4.11.23
   L-alanyl-L-leucine + H2O <-> L-alanine + L-leucine  (cytoplasm)
   Genes: HIB_RS09745 or HIB_RS09670 or HIB_RS09210 or HIB_RS04290 or HIB_RS05335

7. Hydrolysis of L-alanyl-L-threonine, EC 3.4.11.23
   L-alanyl-L-threonine + H2O <-> L-alanine + L-threonine  (cytoplasm)
   Genes: HIB_RS09745 or HIB_RS09670 or HIB_RS09210 or HIB_RS04290 or HIB_RS05335

8. Hydrolysis of L-methionyl-L-alanine, EC 3.4.11.23
   H2O + L-methionyl-L-alanine <-> L-alanine + L-methionine  (cytoplasm)
   Genes: HIB_RS09745 or HIB_RS09670 or HIB_RS09210 or HIB_RS04290 or HIB_RS05335

9. Hydrolysis of Glycyl-L-methionine, EC 3.4.11.23
   Glycyl-L-methionine + H2O <-> Glycine + L-methionine  (cytoplasm)
   Genes: HIB_RS09745 or HIB_RS09670 or HIB_RS09210 or HIB_RS04290 or HIB_RS05335

10. Hydrolysis of Glycyl-L-asparagine, EC 3.4.11.23
   Glycyl-L-asparagine + H2O <-> L-asparagine + Glycine  (cytoplasm)
   Genes: HIB_RS09745 or HIB_RS09670 or HIB_RS09210 or HIB_RS04290 or HIB_RS05335

11. Hydrolysis of Glycyl-L-aspartate, EC 3.4.11.23
   Glycyl-L-aspartate + H2O <-> L-aspartate + Glycine  (cytoplasm)
   Genes: HIB_RS09745 or HIB_RS09670 or HIB_RS09210 or HIB_RS04290 or HIB_RS05335

12. Hydrolysis of Glycyl-L-glutamine, EC 3.4.11.23
   Glycyl-L-glutamine + H2O <-> L-glutamine + Glycine  (cytoplasm)
   Genes: HIB_RS09745 or HIB_RS09670 or HIB_RS09210 or HIB_RS04290 or HIB_RS05335

13. Hydrolysis of Glycyl-L-glutamate, EC 3.4.11.23
   Glycyl-L-glutamate + H2O <-> L-glutamate + Glycine  (cytoplasm)
   Genes: HIB_RS09745 or HIB_RS09670 or HIB_RS09210 or HIB_RS04290 or HIB_RS05335

14. Hydrolysis of Glycylleucine, EC 3.4.11.2
   Glycylleucine + H2O <-> Glycine + L-leucine  (cytoplasm)
   Genes: HIB_RS09745 or HIB_RS09670 or HIB_RS09210 or HIB_RS04290 or HIB_RS05335

15. Hydrolysis of Glycylphenylalanine, EC 3.4.11.2
   Glycylphenylalanine + H2O <-> Glycine + L-phenylalanine  (cytoplasm)
   Genes: HIB_RS09745 or HIB_RS09670 or HIB_RS09210 or HIB_RS04290 or HIB_RS05335

16. Hydrolysis of Prolylglycine, EC 3.4.13.18
   Glycylproline + H2O <-> Glycine + L-proline  (cytoplasm)
   Genes: HIB_RS09745 or HIB_RS09670 or HIB_RS09210 or HIB_RS04290 or HIB_RS05335

17. Hydrolysis of Glycyl-L-tyrosine, EC 3.4.11.23
   Glycyl-L-tyrosine + H2O <-> Glycine + L-tyrosine  (cytoplasm)
   Genes: HIB_RS09745 or HIB_RS09670 or HIB_RS09210 or HIB_RS04290 or HIB_RS05335

18. Gly-Cys aminopeptidase
   Gly-Cys + H2O -> L-cysteine + Glycine  (cytoplasm)
   Genes: HIB_RS09745 or HIB_RS09670 or HIB_RS09210 or HIB_RS04290 or HIB_RS05335

Genes: HIB_RS09745, HIB_RS09670, HIB_RS09210, HIB_RS04290, HIB_RS05335

Subsystem: Peptide metabolism